One subsystem of KBase model GCF_000014425.1, a genome-scale metabolic model of Lactobacillus gasseri ATCC 33323 = JCM 1131: 11 reactions and 11 genes.
The model file names no subsystems; reactions are grouped by the subsystem or pathway that their identifiers have in BiGG, VMH, KEGG or MetaCyc, so a group may be only a fragment of its pathway.

- GLCN → H2O + 2-keto-3-deoxygluconate in the cytosol. D-gluconate hydro-lyase (2-dehydro-3-deoxy-D-gluconate-forming) (EC 4.2.1.140, 4.2.1.39), encoded by LGAS_RS04685.
- ATP + D-Ribose ⇌ ADP + H+ + ribose-5-phosphate in the cytosol. ATP:D-ribose 5-phosphotransferase (EC 2.7.1.15), encoded by rbsK [LGAS_RS02740].
- ribose-5-phosphate ⇌ D-Ribulose5-phosphate in the cytosol. D-ribose-5-phosphate aldose-ketose-isomerase (EC 5.3.1.6), encoded by rpiA [LGAS_RS02745].
- D-Ribulose5-phosphate ⇌ D-Xylulose5-phosphate in the cytosol. D-Ribulose-5-phosphate 3-epimerase (EC 5.1.3.1), encoded by rpe [LGAS_RS03765].
- Phosphate + D-Xylulose5-phosphate → H2O + Glyceraldehyde3-phosphate + Acetylphosphate in the cytosol. D-Xylulose 5-phosphate D-glyceraldehyde-3-phosphate-lyase (adding phosphate; acetyl-phosphate-forming) (EC 4.1.2.22, 4.1.2.9), encoded by LGAS_RS02770.
- ATP + ribose-5-phosphate ⇌ AMP + H+ + PRPP in the cytosol. ATP:D-ribose-5-phosphate diphosphotransferase (EC 2.7.6.1), encoded by LGAS_RS00490 and LGAS_RS01040.
- ADP + H+ + deoxyribose-5-phosphate ⇌ ATP + Thyminose in the cytosol. Deoxyribokinase (EC 2.7.1.15), encoded by rbsK [LGAS_RS02740].
- ATP + GLCN ⇌ ADP + H+ + 6-Phospho-D-gluconate in the cytosol. ATP:D-Gluconate 6-phosphotransferase (EC 2.7.1.12), encoded by LGAS_RS01705.
- NADP + 6-Phospho-D-gluconate → NADPH + CO2 + D-Ribulose5-phosphate in the cytosol. 6-Phospho-D-gluconate:NADP+ 2-oxidoreductase (decarboxylating) (EC 1.1.1.351, 1.1.1.44), encoded by gndA [LGAS_RS09310].
- NADP + beta-D-Glucose 6-phosphate ⇌ NADPH + H+ + 6-phospho-D-glucono-1-5-lactone in the cytosol. beta-D-Glucose-6-phosphate:NADP+ 1-oxoreductase (EC 1.1.1.49), encoded by zwf [LGAS_RS02045].
- H2O + 6-phospho-D-glucono-1-5-lactone → H+ + 6-Phospho-D-gluconate in the cytosol. 6-Phospho-D-glucono-1,5-lactone lactonohydrolase (EC 3.1.1.31), encoded by LGAS_RS06625.

Genes: LGAS_RS04685, rpiA, rbsK, rpe, LGAS_RS06625, LGAS_RS00490, LGAS_RS01040, gndA, LGAS_RS02770, LGAS_RS01705, zwf

Subsystem: Pentose phosphate pathway